Transport, Inner Membrane in an organism or community that the file does not name (part 1 of 2)
Subsystem of SRR9205751.asm1 (Gibbons-Lab/2021_microbiome_course_data), a genome-scale metabolic model of an organism or community that the file does not name. It holds 226 reactions and 84 genes.
The model file names no subsystems; reactions are grouped by the subsystem or pathway that their identifiers have in BiGG, VMH, KEGG or MetaCyc, so a group may be only a fragment of its pathway.

1. 1,2 diacylglycerol transport via flipping (periplasm to cytoplasm, n-C12:0) (12DGR120tipp)
   1,2-Diacyl-sn-glycerol (didodecanoyl, n-C12:0) [periplasm] → 1,2-Diacyl-sn-glycerol (didodecanoyl, n-C12:0) [cytosol]

2. 1,2 diacylglycerol transport via flipping (periplasm to cytoplasm, n-C14:0) (12DGR140tipp)
   1,2-Diacyl-sn-glycerol (ditetradecanoyl, n-C14:0) [periplasm] → 1,2-Diacyl-sn-glycerol (ditetradecanoyl, n-C14:0) [cytosol]

3. 1,2 diacylglycerol transport via flipping (periplasm to cytoplasm, n-C14:1) (12DGR141tipp)
   1,2-Diacyl-sn-glycerol (ditetradec-7-enoyl, n-C14:1) [periplasm] → 1,2-Diacyl-sn-glycerol (ditetradec-7-enoyl, n-C14:1) [cytosol]

4. 1,2 diacylglycerol transport via flipping (periplasm to cytoplasm, n-C16:0) (12DGR160tipp)
   1,2-Diacyl-sn-glycerol (dihexadecanoyl, n-C16:0) [periplasm] → 1,2-Diacyl-sn-glycerol (dihexadecanoyl, n-C16:0) [cytosol]

5. 1,2 diacylglycerol transport via flipping (periplasm to cytoplasm, n-C16:1) (12DGR161tipp)
   1,2-Diacyl-sn-glycerol (dihexadec-9-enoyl, n-C16:1) [periplasm] → 1,2-Diacyl-sn-glycerol (dihexadec-9-enoyl, n-C16:1) [cytosol]

6. 1,2 diacylglycerol transport via flipping (periplasm to cytoplasm, n-C18:0) (12DGR180tipp)
   1,2-Diacyl-sn-glycerol (dioctadecanoyl, n-C18:0) [periplasm] → 1,2-Diacyl-sn-glycerol (dioctadecanoyl, n-C18:0) [cytosol]

7. 1,2 diacylglycerol transport via flipping (periplasm to cytoplasm, n-C18:1) (12DGR181tipp)
   1,2-Diacyl-sn-glycerol (dioctadec-11-enoyl, n-C18:1) [periplasm] → 1,2-Diacyl-sn-glycerol (dioctadec-11-enoyl, n-C18:1) [cytosol]

8. (R)-Propane-1,2-diol facilitated transport (periplasm) (12PPDRtpp)
   (R)-Propane-1,2-diol [periplasm] ⇌ (R)-Propane-1,2-diol [cytosol]
   Genes: k141_60_58

9. (S)-Propane-1,2-diol facilitated transport (periplasm) (12PPDStpp)
   (S)-Propane-1,2-diol [periplasm] ⇌ (S)-Propane-1,2-diol [cytosol]
   Genes: k141_60_58

10. 1,4-alpha-D-glucan transport via ABC system (periplasm) (14GLUCANabcpp)
   1,4-alpha-D-glucan [periplasm] + ATP [cytosol] + H2O [cytosol] → 1,4-alpha-D-glucan [cytosol] + ADP [cytosol] + H+ [cytosol] + Phosphate [cytosol]
   Genes: k141_30_159 or k141_61_19

11. 2 5 diketo D gluconate transport via proton symport  reversible  periplasm (25DKGLCNt2rpp)
   2,5-diketo-D-gluconate [periplasm] + H+ [periplasm] → 2,5-diketo-D-gluconate [cytosol] + H+ [cytosol]

12. 2-Acyl-sn-glycero-3-phosphoethanolamine (n-C12:0) transporter via facilitated diffusion (periplasm) (2AGPE120tipp)
   2-Acyl-sn-glycero-3-phosphoethanolamine (n-C12:0) [periplasm] → 2-Acyl-sn-glycero-3-phosphoethanolamine (n-C12:0) [cytosol]

13. 2-Acyl-sn-glycero-3-phosphoethanolamine (n-C14:0) transporter via facilitated diffusion (periplasm) (2AGPE140tipp)
   2-Acyl-sn-glycero-3-phosphoethanolamine (n-C14:0) [periplasm] → 2-Acyl-sn-glycero-3-phosphoethanolamine (n-C14:0) [cytosol]

14. 2-Acyl-sn-glycero-3-phosphoethanolamine (n-C14:1) transporter via facilitated diffusion (periplasm) (2AGPE141tipp)
   2-Acyl-sn-glycero-3-phosphoethanolamine (n-C14:1) [periplasm] → 2-Acyl-sn-glycero-3-phosphoethanolamine (n-C14:1) [cytosol]

15. 2-Acyl-sn-glycero-3-phosphoethanolamine (n-C16:1) transporter via facilitated diffusion (periplasm) (2AGPE161tipp)
   2-Acyl-sn-glycero-3-phosphoethanolamine (n-C16:1) [periplasm] → 2-Acyl-sn-glycero-3-phosphoethanolamine (n-C16:1) [cytosol]

16. 2-Acyl-sn-glycero-3-phosphoethanolamine (n-C18:0) transporter via facilitated diffusion (periplasm) (2AGPE180tipp)
   2-Acyl-sn-glycero-3-phosphoethanolamine (n-C18:0) [periplasm] → 2-Acyl-sn-glycero-3-phosphoethanolamine (n-C18:0) [cytosol]

17. 2-Acyl-sn-glycero-3-phosphoethanolamine (n-C18:1) transporter via facilitated diffusion (periplasm) (2AGPE181tipp)
   2-Acyl-sn-glycero-3-phosphoethanolamine (n-C18:1) [periplasm] → 2-Acyl-sn-glycero-3-phosphoethanolamine (n-C18:1) [cytosol]

18. 2-Acyl-sn-glycero-3-phosphoglycerol (n-C12:0) transporter via facilitated diffusion (periplasm) (2AGPG120tipp)
   2-Acyl-sn-glycero-3-phosphoglycerol (n-C12:0) [periplasm] → 2-Acyl-sn-glycero-3-phosphoglycerol (n-C12:0) [cytosol]

19. 2-Acyl-sn-glycero-3-phosphoglycerol (n-C14:1) transporter via facilitated diffusion (periplasm) (2AGPG141tipp)
   2-Acyl-sn-glycero-3-phosphoglycerol (n-C14:1) [periplasm] → 2-Acyl-sn-glycero-3-phosphoglycerol (n-C14:1) [cytosol]

20. 2-Acyl-sn-glycero-3-phosphoglycerol (n-C16:0) transporter via facilitated diffusion (periplasm) (2AGPG160tipp)
   2-Acyl-sn-glycero-3-phosphoglycerol (n-C16:0) [periplasm] → 2-Acyl-sn-glycero-3-phosphoglycerol (n-C16:0) [cytosol]

21. 2-Acyl-sn-glycero-3-phosphoglycerol (n-C16:1) transporter via facilitated diffusion (periplasm) (2AGPG161tipp)
   2-Acyl-sn-glycero-3-phosphoglycerol (n-C16:1) [periplasm] → 2-Acyl-sn-glycero-3-phosphoglycerol (n-C16:1) [cytosol]

22. 2-Acyl-sn-glycero-3-phosphoglycerol (n-C18:1) transporter via facilitated diffusion (periplasm) (2AGPG181tipp)
   2-Acyl-sn-glycero-3-phosphoglycerol (n-C18:1) [periplasm] → 2-Acyl-sn-glycero-3-phosphoglycerol (n-C18:1) [cytosol]

23. 2 ketogluconate transporter (2DHGLCNkt_tpp)
   2-Dehydro-D-gluconate [periplasm] + H+ [periplasm] → 2-Dehydro-D-gluconate [cytosol] + H+ [cytosol]

24. 4 Oxopentanoate transport via Na symport (4OXPTNtpp)
   4 Oxopentanoate [periplasm] + Sodium [periplasm] → 4 Oxopentanoate [cytosol] + Sodium [cytosol]

25. Acetaldehyde reversible transport (periplasm) (ACALDtpp)
   Acetaldehyde [periplasm] ⇌ Acetaldehyde [cytosol]
   Genes: none (spontaneous)

26. N-Acetyl-D-glucosamine transport via PEP:Pyr PTS  (periplasm) (ACGAptspp)
   N-Acetyl-D-glucosamine [periplasm] + Phosphoenolpyruvate [cytosol] → N-Acetyl-D-glucosamine 6-phosphate [cytosol] + Pyruvate [cytosol]
   Genes: k141_88_255

27. Adenine transport via proton symport (reversible) (periplasm) (ADEt2rpp)
   Adenine [periplasm] + H+ [periplasm] → Adenine [cytosol] + H+ [cytosol]
   Genes: k141_31_70

28. Adenosine transport in via proton symport (periplasm) (ADNt2pp)
   Adenosine [periplasm] + H+ [periplasm] → Adenosine [cytosol] + H+ [cytosol]
   Genes: k141_76_62

29. AEP transport via ABC system periplasm (AEPabcpp)
   2-Aminoethylphosphonate [periplasm] + ATP [cytosol] + H2O [cytosol] → 2-Aminoethylphosphonate [cytosol] + ADP [cytosol] + H+ [cytosol] + Phosphate [cytosol]
   Genes: k141_103_22

30. D-alanyl-D-alanine (DalaDala) transport via ABC system (periplasm) (ALAALAabcpp)
   D-Alanyl-D-alanine [periplasm] + ATP [cytosol] + H2O [cytosol] → ADP [cytosol] + D-Alanyl-D-alanine [cytosol] + H+ [cytosol] + Phosphate [cytosol]
   Genes: k141_103_22

31. L-alanine transport via ABC system (periplasm) (ALAabcpp)
   L-Alanine [periplasm] + ATP [cytosol] + H2O [cytosol] → ADP [cytosol] + L-Alanine [cytosol] + H+ [cytosol] + Phosphate [cytosol]
   Genes: k141_28_136 or k141_66_323 or (k141_66_323 and k141_88_158)

32. L-alanine transport in via proton symport (periplasm) (ALAt2pp)
   L-Alanine [periplasm] + H+ [periplasm] → L-Alanine [cytosol] + H+ [cytosol]
   Genes: k141_49_60

33. L-alanine transport in via sodium symport (periplasm) (ALAt4pp)
   L-Alanine [periplasm] + Sodium [periplasm] → L-Alanine [cytosol] + Sodium [cytosol]
   Genes: k141_31_67

34. Ampicilin transport  periplasm (APCtpp)
   Ampicillin [periplasm] → Ampicillin [cytosol]

35. L-arginine transport via ABC system (periplasm) (ARGabcpp), EC 3.6.3.21
   L-Arginine [periplasm] + ATP [cytosol] + H2O [cytosol] → ADP [cytosol] + L-Arginine [cytosol] + H+ [cytosol] + Phosphate [cytosol]
   Genes: k141_30_145 or k141_90_61

36. L-aspartate transport via ABC system (periplasm) (ASPabcpp), EC 3.6.3.21
   L-Aspartate [periplasm] + ATP [cytosol] + H2O [cytosol] → ADP [cytosol] + L-Aspartate [cytosol] + H+ [cytosol] + Phosphate [cytosol]
   Genes: k141_30_21 or k141_66_321 or k141_90_61

37. L-aspartate uptake via facillitated diffusion (ASPtpp)
   L-Aspartate [periplasm] ⇌ L-Aspartate [cytosol]
   Genes: k141_90_189

38. Succinate:aspartate antiporter (periplasm) (SUCASPtpp)
   L-Aspartate [periplasm] + Succinate [cytosol] ⇌ L-Aspartate [cytosol] + Succinate [periplasm]
   Genes: k141_6_412

39. Succinate transport via diffusion in (periplasm) (SUCCt1pp)
   Succinate [periplasm] ⇌ Succinate [cytosol]
   Genes: k141_90_189

40. Succinate:fumarate antiporter (periplasm) (SUCFUMtpp)
   Fumarate [periplasm] + Succinate [cytosol] ⇌ Fumarate [cytosol] + Succinate [periplasm]
   Genes: k141_6_412

41. Fumarate transport via diffusion in (periplasm) (FUMt1pp)
   Fumarate [periplasm] ⇌ Fumarate [cytosol]
   Genes: k141_90_189

42. Succintate transport via proton symport (3 H) (periplasm) (SUCCt2_3pp)
   3 H+ [periplasm] + Succinate [periplasm] → 3 H+ [cytosol] + Succinate [cytosol]
   Genes: k141_6_412

43. Succinate:malate antiporter (periplasm) (SUCMALtpp)
   L-Malate [periplasm] + Succinate [cytosol] ⇌ L-Malate [cytosol] + Succinate [periplasm]
   Genes: k141_6_412

44. Succinate:D-tartrate antiporter (periplasm) (SUCTARTtpp)
   Succinate [cytosol] + D-tartrate [periplasm] ⇌ Succinate [periplasm] + D-tartrate [cytosol]
   Genes: k141_6_412

45. D Tartrate facilitated transport periplasm (TARTRDtpp)
   D-tartrate [periplasm] ⇌ D-tartrate [cytosol]
   Genes: k141_88_93

46. L-asparate transport via proton symport (3 H) (periplasm) (ASPt2_3pp)
   L-Aspartate [periplasm] + 3 H+ [periplasm] → L-Aspartate [cytosol] + 3 H+ [cytosol]
   Genes: k141_6_412

47. L-aspartate transport in via proton symport (periplasm) (ASPt2pp)
   L-Aspartate [periplasm] + H+ [periplasm] → L-Aspartate [cytosol] + H+ [cytosol]
   Genes: k141_100_22

48. Bicarbonate transport via ABC system (periplasm) (BCT1_syn)
   ATP [cytosol] + H2O [cytosol] + Bicarbonate [periplasm] → ADP [cytosol] + H+ [cytosol] + Bicarbonate [cytosol] + Phosphate [cytosol]
   Genes: k141_59_59

49. Calcium transport via ABC system (periplasm) (CA2abcpp), EC 3.6.3.8
   ATP [cytosol] + Calcium [periplasm] + H2O [cytosol] → ADP [cytosol] + Calcium [cytosol] + H+ [cytosol] + Phosphate [cytosol]
   Genes: k141_90_91 or k141_99_34

50. L-Cysteinylglycine (Cys-Gly) transport via ABC system (periplasm) (CGLYabcpp)
   ATP [cytosol] + Cys Gly [periplasm] + H2O [cytosol] → ADP [cytosol] + Cys Gly [cytosol] + H+ [cytosol] + Phosphate [cytosol]
   Genes: k141_103_22

51. Choline transport via ABC system (periplasm) (CHLabcpp)
   ATP [cytosol] + Choline [periplasm] + H2O [cytosol] → ADP [cytosol] + Choline [cytosol] + H+ [cytosol] + Phosphate [cytosol]
   Genes: k141_48_7 or (k141_48_6 and k141_48_7)

52. Chloramphenicol transport via diffusion  periplasm to cytosol (CMt2ppi)
   Chloramphenicol [periplasm] → Chloramphenicol [cytosol]

53. CO2 transporter via diffusion (periplasm) (CO2tpp)
   CO2 [periplasm] ⇌ CO2 [cytosol]
   Genes: none (spontaneous)

54. L-carnitine transport via ABC system (periplasm) (CRNabcpp)
   ATP [cytosol] + L-Carnitine [periplasm] + H2O [cytosol] → ADP [cytosol] + L-Carnitine [cytosol] + H+ [cytosol] + Phosphate [cytosol]
   Genes: k141_48_7 or (k141_48_6 and k141_48_7)

55. Crotonobetaine transport via ABC system (periplasm) (CTBTabcpp)
   ATP [cytosol] + Crotonobetaine [periplasm] + H2O [cytosol] → ADP [cytosol] + Crotonobetaine [cytosol] + H+ [cytosol] + Phosphate [cytosol]
   Genes: k141_48_6 and k141_48_7

56. Cronobetaine outward transport (H+ antiport) (CTBTt2rpp)
   Crotonobetaine [periplasm] + H+ [periplasm] ⇌ Crotonobetaine [cytosol] + H+ [cytosol]

57. Copper transport via ABC system (periplasm) (CUabcpp), EC 3.6.3.4
   ATP [cytosol] + Copper [periplasm] + H2O [cytosol] → ADP [cytosol] + Copper [cytosol] + H+ [cytosol] + Phosphate [cytosol]
   Genes: k141_100_106 or k141_90_275

58. Cytidine transport in via proton symport (periplasm) (CYTDt2pp)
   Cytidine [periplasm] + H+ [periplasm] → Cytidine [cytosol] + H+ [cytosol]
   Genes: k141_76_62

59. Co transport via diffusion (periplasm to cytosol) (Cotpp)
   Carbon monoxide [periplasm] ⇌ Carbon monoxide [cytosol]
   Genes: none (spontaneous)

60. Deoxyadenosine transport in via proton symport (periplasm) (DADNt2pp)
   Deoxyadenosine [periplasm] + H+ [periplasm] → Deoxyadenosine [cytosol] + H+ [cytosol]
   Genes: k141_76_62

61. D-alanine transport via ABC peptide transporter (DALAabcpp)
   D-Alanine [periplasm] + ATP [cytosol] + H2O [cytosol] → ADP [cytosol] + D-Alanine [cytosol] + H+ [cytosol] + Phosphate [cytosol]
   Genes: k141_117_81

62. Deoxycytidine transport in via proton symport (periplasm) (DCYTt2pp)
   Deoxycytidine [periplasm] + H+ [periplasm] → Deoxycytidine [cytosol] + H+ [cytosol]
   Genes: k141_76_62

63. Deoxyguanosine transport in via proton symport (periplasm) (DGSNt2pp)
   Deoxyguanosine [periplasm] + H+ [periplasm] → Deoxyguanosine [cytosol] + H+ [cytosol]
   Genes: k141_76_62

64. Deoxyinosine transport in via proton symport (periplasm) (DINSt2pp)
   Deoxyinosine [periplasm] + H+ [periplasm] → Deoxyinosine [cytosol] + H+ [cytosol]
   Genes: k141_76_62

65. Deoxy D ribose transport via proton symport periplasm (DRIBtpp)
   Deoxyribose [periplasm] + H+ [periplasm] → Deoxyribose [cytosol] + H+ [cytosol]
   Genes: k141_88_18

66. Deoxyuridine transport in via proton symport (periplasm) (DURIt2pp)
   Deoxyuridine [periplasm] + H+ [periplasm] → Deoxyuridine [cytosol] + H+ [cytosol]
   Genes: k141_76_62

67. 1-deoxy-d-xyluose transport (DXYLUDtpp)
   1-deoxy-D-xylulose [periplasm] + H+ [periplasm] → 1-deoxy-D-xylulose [cytosol] + H+ [cytosol]

68. D-lactate transport via proton symport (periplasm) (D_LACt2pp)
   H+ [periplasm] + D-Lactate [periplasm] → H+ [cytosol] + D-Lactate [cytosol]
   Genes: k141_30_108

69. Ethanol reversible transport via diffusion (periplasm) (ETOHtrpp)
   Ethanol [periplasm] ⇌ Ethanol [cytosol]
   Genes: none (spontaneous)

70. Fatty-acid--CoA ligase (butanoate transport via vectoral Co-A coupling) (FACOAL40t2pp)
   ATP [cytosol] + Butyrate (n-C4:0) [periplasm] + CoA [cytosol] + H+ [periplasm] → AMP [cytosol] + Butanoyl-CoA [cytosol] + H+ [cytosol] + Diphosphate [cytosol]
   Genes: k141_60_41

71. Fatty-acid--CoA ligase (isovalerate transport via vectoral Co-A coupling) (FACOAL50It2pp)
   3-Methylbutanoic acid [periplasm] + ATP [cytosol] + CoA [cytosol] + H+ [periplasm] → AMP [cytosol] + H+ [cytosol] + Isovaleryl-CoA [cytosol] + Diphosphate [cytosol]
   Genes: k141_60_41

72. Fatty-acid--CoA ligase (pentanoate / valerate transport via vectoral Co-A coupling) (FACOAL50t2pp)
   ATP [cytosol] + CoA [cytosol] + H+ [periplasm] + Pentanoate [periplasm] → AMP [cytosol] + H+ [cytosol] + Diphosphate [cytosol] + Pentanoyl-CoA [cytosol]
   Genes: k141_38_269 or k141_60_41 or k141_6_367

73. Formaldehyde transport via diffusion (periplasm) (FALDtpp)
   Formaldehyde [periplasm] ⇌ Formaldehyde [cytosol]
   Genes: none (spontaneous)

74. Iron (III) transport via ABC system (GTP) (periplasm) (FE3Gabcpp)
   Iron (Fe3+) [periplasm] + GTP [cytosol] + H2O [cytosol] → Iron (Fe3+) [cytosol] + GDP [cytosol] + H+ [cytosol] + Phosphate [cytosol]
   Genes: k141_117_147

75. Enterochelin transport2 via ABC system periplasm (FEENTER2tpp)
   ATP [cytosol] + Enterochelin [cytosol] + H2O [cytosol] → ADP [cytosol] + Enterochelin [periplasm] + H+ [cytosol] + Phosphate [cytosol]
   Genes: k141_110_45

76. Fructose transport via PEP:Pyr PTS (f6p generating) (periplasm) (FRUpts2pp)
   D-Fructose [periplasm] + Phosphoenolpyruvate [cytosol] → D-Fructose 6-phosphate [cytosol] + Pyruvate [cytosol]
   Genes: k141_88_255

77. D-fructose transport via PEP:Pyr PTS (periplasm) (FRUptspp)
   D-Fructose [periplasm] + Phosphoenolpyruvate [cytosol] → D-Fructose 1-phosphate [cytosol] + Pyruvate [cytosol]
   Genes: k141_88_255

78. L-fucose transport via proton symport (periplasm) (FUCtpp)
   L-Fucose [periplasm] + H+ [periplasm] → L-Fucose [cytosol] + H+ [cytosol]
   Genes: k141_38_98

79. Fumarate transport via proton symport (3 H) (periplasm) (FUMt2_3pp)
   Fumarate [periplasm] + 3 H+ [periplasm] → Fumarate [cytosol] + 3 H+ [cytosol]
   Genes: k141_6_412

80. D-galactarte transport via proton symport, reversible (periplasm) (GALCTt2rpp)
   D-Galactarate [periplasm] + H+ [periplasm] → D-Galactarate [cytosol] + H+ [cytosol]
   Genes: k141_30_138 or k141_60_69

81. D-galactose transport via ABC system (periplasm) (GALabcpp), EC 3.6.3.17
   ATP [cytosol] + D-Galactose [periplasm] + H2O [cytosol] → ADP [cytosol] + D-Galactose [cytosol] + H+ [cytosol] + Phosphate [cytosol]
   Genes: k141_88_158

82. D-galactose transport in via proton symport (periplasm) (GALt2pp)
   D-Galactose [periplasm] + H+ [periplasm] → D-Galactose [cytosol] + H+ [cytosol]
   Genes: k141_28_99 or k141_93_111

83. D-glucuronate transport via proton symport, reversible (periplasm) (GLCURt2rpp)
   D-Glucuronate [periplasm] + H+ [periplasm] → D-Glucuronate [cytosol] + H+ [cytosol]
   Genes: k141_66_68

84. D-glucose transport via PEP:Pyr PTS (periplasm) (GLCptspp)
   D-Glucose [periplasm] + Phosphoenolpyruvate [cytosol] → D-Glucose 6-phosphate [cytosol] + Pyruvate [cytosol]
   Genes: k141_88_255

85. D-glucose transport in via proton symport (periplasm) (GLCt2pp)
   D-Glucose [periplasm] + H+ [periplasm] → D-Glucose [cytosol] + H+ [cytosol]
   Genes: k141_103_144 or k141_28_99 or k141_93_111

86. L-glutamine transport via ABC system (periplasm) (GLNabcpp), EC 3.6.3.21
   ATP [cytosol] + L-Glutamine [periplasm] + H2O [cytosol] → ADP [cytosol] + L-Glutamine [cytosol] + H+ [cytosol] + Phosphate [cytosol]
   Genes: k141_38_150

87. 4-aminobutyrate/glutamate antiport (periplasm) (GLUABUTt7pp)
   4-Aminobutanoate [cytosol] + L-Glutamate [periplasm] ⇌ 4-Aminobutanoate [periplasm] + L-Glutamate [cytosol]
   Genes: k141_56_5

88. Glutarate reversible transport via symport  periplasm (GLUTARt2rpp)
   Glutarate [periplasm] + H+ [periplasm] → Glutarate [cytosol] + H+ [cytosol]

89. L-glutamate transport via ABC system (periplasm) (GLUabcpp), EC 3.6.3.21
   ATP [cytosol] + L-Glutamate [periplasm] + H2O [cytosol] → ADP [cytosol] + L-Glutamate [cytosol] + H+ [cytosol] + Phosphate [cytosol]
   Genes: k141_30_21 or k141_66_321 or k141_90_61

90. L-glutamate transport via proton symport, reversible (periplasm) (GLUt2rpp)
   L-Glutamate [periplasm] + H+ [periplasm] → L-Glutamate [cytosol] + H+ [cytosol]
   Genes: k141_100_22

91. Glyceraldehyde facilitated diffusion (periplasm) (GLYALDtpp)
   D-Glyceraldehyde [periplasm] ⇌ D-Glyceraldehyde [cytosol]
   Genes: k141_60_58

92. Glycerol-3-phosphate : phosphate antiporter (periplasm) (GLYC3Pt6pp)
   Glycerol 3-phosphate [periplasm] + Phosphate [cytosol] → Glycerol 3-phosphate [cytosol] + Phosphate [periplasm]
   Genes: k141_38_182

93. Glycolate transport via proton symport, reversible (periplasm) (GLYCLTt2rpp)
   Glycolate [periplasm] + H+ [periplasm] → Glycolate [cytosol] + H+ [cytosol]
   Genes: k141_30_108

94. Glycerol transport via channel (periplasm) (GLYCtpp)
   Glycerol [cytosol] ⇌ Glycerol [periplasm]
   Genes: k141_60_58 (can also be spontaneous)

95. Glutathione export via ABC system (cytoplasm to periplasm) (GTHRDabc2pp)
   ATP [cytosol] + Reduced glutathione [cytosol] + H2O [cytosol] → ADP [cytosol] + Reduced glutathione [periplasm] + H+ [cytosol] + Phosphate [cytosol]
   Genes: k141_110_45 or k141_56_19 or k141_88_61

96. Guanine transport in via proton symport (periplasm) (GUAt2pp)
   Guanine [periplasm] + H+ [periplasm] → Guanine [cytosol] + H+ [cytosol]
   Genes: k141_31_70

97. Guanine transport via diffusion (periplasm) (GUAtpp)
   Guanine [periplasm] ⇌ Guanine [cytosol]
   Genes: k141_31_70

98. H2O transport via diffusion (periplasm) (H2Otpp)
   H2O [periplasm] ⇌ H2O [cytosol]
   Genes: k141_60_58 (can also be spontaneous)

99. Hydrogen transport diffusion (periplasm) (H2tpp)
   Hydrogen [periplasm] ⇌ Hydrogen [cytosol]
   Genes: (k141_82_33 and k141_82_35) (can also be spontaneous)

100. Mercury  Hg2  transport via diffusion  periplasm to cytoplasm (HG2tppi)
   Mercury charged 2 [periplasm] → Mercury charged 2 [cytosol]

101. L-histidine transport via ABC system (periplasm) (HISabcpp), EC 3.6.3.21
   ATP [cytosol] + H2O [cytosol] + L-Histidine [periplasm] → ADP [cytosol] + H+ [cytosol] + L-Histidine [cytosol] + Phosphate [cytosol]
   Genes: k141_28_136 or k141_90_61

102. L-isoleucine transport via ABC system (periplasm) (ILEabcpp)
   ATP [cytosol] + H2O [cytosol] + L-Isoleucine [periplasm] → ADP [cytosol] + H+ [cytosol] + L-Isoleucine [cytosol] + Phosphate [cytosol]
   Genes: k141_117_81 or k141_66_323 or k141_90_61 or (k141_28_136 and k141_66_323) or (k141_66_323 and k141_88_158)

103. Indole transport via proton symport, irreversible (periplasm) (INDOLEt2pp)
   H+ [periplasm] + Indole [periplasm] → H+ [cytosol] + Indole [cytosol]
   Genes: k141_97_29 or (k141_103_13 and k141_97_29) or (k141_23_25 and k141_97_29)

104. L-alanyl-D-glutamate transport in via proton symport (periplasm) (LALADGLUtpp)
   L-alanine-D-glutamate [periplasm] + H+ [periplasm] → L-alanine-D-glutamate [cytosol] + H+ [cytosol]
   Genes: k141_49_60

105. L-alanyl-L-glutamate transport in via proton symport (periplasm) (LALALGLUtpp)
   L-alanine-L-glutamate [periplasm] + H+ [periplasm] → L-alanine-L-glutamate [cytosol] + H+ [cytosol]
   Genes: k141_49_60

106. Lactose transport via proton aniport (periplasm) (LCTSt3ipp)
   H+ [periplasm] + Lactose [cytosol] → H+ [cytosol] + Lactose [periplasm]
   Genes: k141_90_131

107. L-leucine transport via ABC system (periplasm) (LEUabcpp)
   ATP [cytosol] + H2O [cytosol] + L-Leucine [periplasm] → ADP [cytosol] + H+ [cytosol] + L-Leucine [cytosol] + Phosphate [cytosol]
   Genes: k141_117_81 or k141_28_136 or k141_66_323 or k141_90_61 or (k141_28_136 and k141_66_323) or (k141_66_323 and k141_88_158)

108. L-Lyxose transport via proton symport (periplasm) (LYXt2pp)
   H+ [periplasm] + L-Lyxose [periplasm] → H+ [cytosol] + L-Lyxose [cytosol]
   Genes: k141_38_279

109. L-lactate reversible transport via proton symport (periplasm) (L_LACt2rpp)
   H+ [periplasm] + L-Lactate [periplasm] → H+ [cytosol] + L-Lactate [cytosol]
   Genes: k141_30_108

110. Maltohexaose transport via ABC system (periplasm) (MALTHXabcpp)
   ATP [cytosol] + H2O [cytosol] + Maltohexaose [periplasm] → ADP [cytosol] + H+ [cytosol] + Maltohexaose [cytosol] + Phosphate [cytosol]
   Genes: k141_30_159 or k141_61_19

111. Maltose transport via ABC system (periplasm) (MALTabcpp), EC 3.6.3.19
   ATP [cytosol] + H2O [cytosol] + Maltose [periplasm] → ADP [cytosol] + H+ [cytosol] + Maltose [cytosol] + Phosphate [cytosol]
   Genes: k141_30_159 or k141_61_19

112. Maltose transport via PEP:Pyr PTS (periplasm) (MALTptspp)
   Maltose [periplasm] + Phosphoenolpyruvate [cytosol] → Maltose 6'-phosphate [cytosol] + Pyruvate [cytosol]
   Genes: k141_88_255

113. Malate transport via proton symport (3 H) (periplasm) (MALt2_3pp)
   3 H+ [periplasm] + L-Malate [periplasm] → 3 H+ [cytosol] + L-Malate [cytosol]
   Genes: k141_6_412

114. D-mannose transport via PEP:Pyr PTS (periplasm) (MANptspp)
   D-Mannose [periplasm] + Phosphoenolpyruvate [cytosol] → D-Mannose 6-phosphate [cytosol] + Pyruvate [cytosol]
   Genes: k141_88_255

115. Methanol reversible transport via diffusion (periplasm) (MEOHtrpp)
   Methanol [periplasm] ⇌ Methanol [cytosol]
   Genes: none (spontaneous)

116. 1-O-methyl-Beta-D-glucuronate transport via proton symport (periplasm) (METGLCURt2pp)
   H+ [periplasm] + 1-O-methyl-Beta-D-glucuronate [periplasm] → H+ [cytosol] + 1-O-methyl-Beta-D-glucuronate [cytosol]
   Genes: k141_6_165

117. L-methionine transport via ABC system (periplasm) (METabcpp)
   ATP [cytosol] + H2O [cytosol] + L-Methionine [periplasm] → ADP [cytosol] + H+ [cytosol] + L-Methionine [cytosol] + Phosphate [cytosol]
   Genes: k141_88_293 or k141_90_61 or (k141_30_145 and k141_88_12) or (k141_88_12 and k141_88_293)

118. Magnesium transport in via proton symport (periplasm) (MGt2pp)
   H+ [periplasm] + Magnesium [periplasm] → H+ [cytosol] + Magnesium [cytosol]
   Genes: k141_60_20

119. Passive diffusion (M_XYLtpp)
   M-Xylene [periplasm] ⇌ M-Xylene [cytosol]

120. Nitrogen exchange, diffusion (periplasm) (N2trpp)
   Nitrogen [periplasm] ⇌ Nitrogen [cytosol]

121. Ammonia transport out via proton antiport (NH4t3pp)
   H+ [periplasm] + Ammonium [cytosol] → H+ [cytosol] + Ammonium [periplasm]
   Genes: k141_88_284

122. Nitrate transport via ABC system (periplasm) (NO3abcpp), EC 3.6.3.26
   ATP [cytosol] + H2O [cytosol] + Nitrate [periplasm] → ADP [cytosol] + H+ [cytosol] + Nitrate [cytosol] + Phosphate [cytosol]
   Genes: k141_103_22 or k141_59_59 or k141_61_19